Pathway: Fatty acid biosynthesis - Rhizobium sp. SRDI969
KEGG pathway rhis00061
Organism: Rhizobium sp. SRDI969 (Prokaryotes > Bacteria > Alphaproteobacteria > Rhizobium)
Derived from the reference map by orthology, which does not show that the pathway is active here.
Only part of this genome's gene assignments is listed here.
Class: Metabolism > Lipid metabolism

[Reactions]
  Acetyl-[acyl-carrier protein] + Malonyl-[acyl-carrier protein] => Acetoacetyl-[acp]. Acetyl-[acyl-carrier protein] + Malonyl-[acyl-carrier protein] <=> Acetoacetyl-[acp] + CO2 + Acyl-carrier protein (R04355, EC 2.3.1.179, 2.3.1.41). Catalysed by 3-oxoacyl-[acyl-carrier-protein] synthase I: fabB (N2A41_22830); 3-oxoacyl-[acyl-carrier-protein] synthase II: N2A41_11875.
  (3R)-3-Hydroxybutanoyl-[acyl-carrier protein] <=> But-2-enoyl-[acyl-carrier protein]. (3R)-3-Hydroxybutanoyl-[acyl-carrier protein] <=> But-2-enoyl-[acyl-carrier protein] + H2O (R04428, EC 4.2.1.59). Catalysed by 3-hydroxyacyl-[acyl-carrier protein] dehydratase / trans-2-decenoyl-[acyl-carrier protein] isomerase: fabA (N2A41_22825).
  But-2-enoyl-[acyl-carrier protein] <=> Butyryl-[acp]. Butyryl-[acp] + NAD+ <=> But-2-enoyl-[acyl-carrier protein] + NADH + H+ (R04429, EC 1.3.1.9). Catalysed by enoyl-[acyl-carrier protein] reductase I: fabI (N2A41_03270), fabI (N2A41_22835).
  But-2-enoyl-[acyl-carrier protein] <=> Butyryl-[acp]. Butyryl-[acp] + NADP+ <=> But-2-enoyl-[acyl-carrier protein] + NADPH + H+ (R04430, EC 1.3.1.10). Catalysed by enoyl-[acyl-carrier protein] reductase I: fabI.
  Butyryl-[acp] + Malonyl-[acyl-carrier protein] => 3-Oxohexanoyl-[acp]. Butyryl-[acp] + Malonyl-[acyl-carrier protein] <=> 3-Oxohexanoyl-[acp] + CO2 + Acyl-carrier protein (R04952, EC 2.3.1.179, 2.3.1.41). Catalysed by 3-oxoacyl-[acyl-carrier-protein] synthase I: fabB; 3-oxoacyl-[acyl-carrier-protein] synthase II: N2A41_11875.
  (3R)-3-Hydroxyhexanoyl-[acyl-carrier protein] <=> trans-Hex-2-enoyl-[acp]. (3R)-3-Hydroxyhexanoyl-[acyl-carrier protein] <=> trans-Hex-2-enoyl-[acp] + H2O (R04954, EC 4.2.1.59). Catalysed by 3-hydroxyacyl-[acyl-carrier protein] dehydratase / trans-2-decenoyl-[acyl-carrier protein] isomerase: fabA.
  trans-Hex-2-enoyl-[acp] <=> Hexanoyl-[acp]. Hexanoyl-[acp] + NAD+ <=> trans-Hex-2-enoyl-[acp] + NADH + H+ (R04955, EC 1.3.1.9). Catalysed by enoyl-[acyl-carrier protein] reductase I: fabI.
  trans-Hex-2-enoyl-[acp] <=> Hexanoyl-[acp]. Hexanoyl-[acp] + NADP+ <=> trans-Hex-2-enoyl-[acp] + NADPH + H+ (R04956, EC 1.3.1.10). Catalysed by enoyl-[acyl-carrier protein] reductase I: fabI.
  Hexanoyl-[acp] + Malonyl-[acyl-carrier protein] => 3-Oxooctanoyl-[acp]. Hexanoyl-[acp] + Malonyl-[acyl-carrier protein] <=> 3-Oxooctanoyl-[acp] + CO2 + Acyl-carrier protein (R04957, EC 2.3.1.179, 2.3.1.41). Catalysed by 3-oxoacyl-[acyl-carrier-protein] synthase I: fabB; 3-oxoacyl-[acyl-carrier-protein] synthase II: N2A41_11875.
  (3R)-3-Hydroxyoctanoyl-[acyl-carrier protein] <=> trans-Oct-2-enoyl-[acp]. (3R)-3-Hydroxyoctanoyl-[acyl-carrier protein] <=> trans-Oct-2-enoyl-[acp] + H2O (R04537, EC 4.2.1.59). Catalysed by 3-hydroxyacyl-[acyl-carrier protein] dehydratase / trans-2-decenoyl-[acyl-carrier protein] isomerase: fabA.
  trans-Oct-2-enoyl-[acp] <=> Octanoyl-[acp]. Octanoyl-[acp] + NAD+ <=> trans-Oct-2-enoyl-[acp] + NADH + H+ (R04958, EC 1.3.1.9). Catalysed by enoyl-[acyl-carrier protein] reductase I: fabI.
  trans-Oct-2-enoyl-[acp] <=> Octanoyl-[acp]. Octanoyl-[acp] + NADP+ <=> trans-Oct-2-enoyl-[acp] + NADPH + H+ (R04959, EC 1.3.1.10). Catalysed by enoyl-[acyl-carrier protein] reductase I: fabI.
  Octanoyl-[acp] + Malonyl-[acyl-carrier protein] => 3-Oxodecanoyl-[acp]. Octanoyl-[acp] + Malonyl-[acyl-carrier protein] <=> 3-Oxodecanoyl-[acp] + CO2 + Acyl-carrier protein (R04960, EC 2.3.1.179, 2.3.1.41). Catalysed by 3-oxoacyl-[acyl-carrier-protein] synthase I: fabB; 3-oxoacyl-[acyl-carrier-protein] synthase II: N2A41_11875.
  (3R)-3-Hydroxydecanoyl-[acyl-carrier protein] <=> trans-Dec-2-enoyl-[acp]. (3R)-3-Hydroxydecanoyl-[acyl-carrier protein] <=> trans-Dec-2-enoyl-[acp] + H2O (R04535, EC 4.2.1.59). Catalysed by 3-hydroxyacyl-[acyl-carrier protein] dehydratase / trans-2-decenoyl-[acyl-carrier protein] isomerase: fabA.
  trans-Dec-2-enoyl-[acp] <=> Decanoyl-[acp]. Decanoyl-[acp] + NAD+ <=> trans-Dec-2-enoyl-[acp] + NADH + H+ (R04961, EC 1.3.1.9). Catalysed by enoyl-[acyl-carrier protein] reductase I: fabI.
  trans-Dec-2-enoyl-[acp] <=> Decanoyl-[acp]. Decanoyl-[acp] + NADP+ <=> trans-Dec-2-enoyl-[acp] + NADPH + H+ (R04962, EC 1.3.1.10). Catalysed by enoyl-[acyl-carrier protein] reductase I: fabI.
  Decanoyl-[acp] + Malonyl-[acyl-carrier protein] => 3-Oxododecanoyl-[acp]. Decanoyl-[acp] + Malonyl-[acyl-carrier protein] <=> 3-Oxododecanoyl-[acp] + CO2 + Acyl-carrier protein (R04963, EC 2.3.1.179, 2.3.1.41). Catalysed by 3-oxoacyl-[acyl-carrier-protein] synthase I: fabB; 3-oxoacyl-[acyl-carrier-protein] synthase II: N2A41_11875.
  (3R)-3-Hydroxydodecanoyl-[acyl-carrier protein] <=> trans-Dodec-2-enoyl-[acp]. (3R)-3-Hydroxydodecanoyl-[acyl-carrier protein] <=> trans-Dodec-2-enoyl-[acp] + H2O (R04965, EC 4.2.1.59). Catalysed by 3-hydroxyacyl-[acyl-carrier protein] dehydratase / trans-2-decenoyl-[acyl-carrier protein] isomerase: fabA.
  trans-Dodec-2-enoyl-[acp] <=> Dodecanoyl-[acyl-carrier protein]. Dodecanoyl-[acyl-carrier protein] + NAD+ <=> trans-Dodec-2-enoyl-[acp] + NADH + H+ (R04724, EC 1.3.1.9). Catalysed by enoyl-[acyl-carrier protein] reductase I: fabI.
  trans-Dodec-2-enoyl-[acp] <=> Dodecanoyl-[acyl-carrier protein]. Dodecanoyl-[acyl-carrier protein] + NADP+ <=> trans-Dodec-2-enoyl-[acp] + NADPH + H+ (R04725, EC 1.3.1.10). Catalysed by enoyl-[acyl-carrier protein] reductase I: fabI.
  Dodecanoyl-[acyl-carrier protein] + Malonyl-[acyl-carrier protein] => 3-Oxotetradecanoyl-[acp]. Dodecanoyl-[acyl-carrier protein] + Malonyl-[acyl-carrier protein] <=> 3-Oxotetradecanoyl-[acp] + CO2 + Acyl-carrier protein (R04726, EC 2.3.1.179, 2.3.1.41). Catalysed by 3-oxoacyl-[acyl-carrier-protein] synthase I: fabB; 3-oxoacyl-[acyl-carrier-protein] synthase II: N2A41_11875.
  (3R)-3-Hydroxytetradecanoyl-[acyl-carrier protein] <=> trans-Tetradec-2-enoyl-[acp]. (3R)-3-Hydroxytetradecanoyl-[acyl-carrier protein] <=> trans-Tetradec-2-enoyl-[acp] + H2O (R04568, EC 4.2.1.59). Catalysed by 3-hydroxyacyl-[acyl-carrier protein] dehydratase / trans-2-decenoyl-[acyl-carrier protein] isomerase: fabA.
  trans-Tetradec-2-enoyl-[acp] <=> Tetradecanoyl-[acp]. Tetradecanoyl-[acp] + NAD+ <=> trans-Tetradec-2-enoyl-[acp] + NADH + H+ (R04966, EC 1.3.1.9). Catalysed by enoyl-[acyl-carrier protein] reductase I: fabI.
  trans-Tetradec-2-enoyl-[acp] <=> Tetradecanoyl-[acp]. Tetradecanoyl-[acp] + NADP+ <=> trans-Tetradec-2-enoyl-[acp] + NADPH + H+ (R04967, EC 1.3.1.10). Catalysed by enoyl-[acyl-carrier protein] reductase I: fabI.
  Tetradecanoyl-[acp] + Malonyl-[acyl-carrier protein] => 3-Oxohexadecanoyl-[acp]. Tetradecanoyl-[acp] + Malonyl-[acyl-carrier protein] <=> 3-Oxohexadecanoyl-[acp] + CO2 + Acyl-carrier protein (R04968, EC 2.3.1.179, 2.3.1.41). Catalysed by 3-oxoacyl-[acyl-carrier-protein] synthase I: fabB; 3-oxoacyl-[acyl-carrier-protein] synthase II: N2A41_11875.
  (3R)-3-Hydroxypalmitoyl-[acyl-carrier protein] <=> trans-Hexadec-2-enoyl-[acp]. (3R)-3-Hydroxypalmitoyl-[acyl-carrier protein] <=> trans-Hexadec-2-enoyl-[acp] + H2O (R04544, EC 4.2.1.59). Catalysed by 3-hydroxyacyl-[acyl-carrier protein] dehydratase / trans-2-decenoyl-[acyl-carrier protein] isomerase: fabA.
  trans-Hexadec-2-enoyl-[acp] <=> Hexadecanoyl-[acp]. Hexadecanoyl-[acp] + NAD+ <=> trans-Hexadec-2-enoyl-[acp] + NADH + H+ (R04969, EC 1.3.1.9). Catalysed by enoyl-[acyl-carrier protein] reductase I: fabI.
  trans-Hexadec-2-enoyl-[acp] <=> Hexadecanoyl-[acp]. Hexadecanoyl-[acp] + NADP+ <=> trans-Hexadec-2-enoyl-[acp] + NADPH + H+ (R04970, EC 1.3.1.10). Catalysed by enoyl-[acyl-carrier protein] reductase I: fabI.
  Acetyl-CoA <=> Malonyl-CoA. ATP + Acetyl-CoA + HCO3- <=> ADP + Orthophosphate + Malonyl-CoA (R00742, EC 6.4.1.2). Catalysed by acetyl-CoA carboxylase carboxyl transferase subunit beta: accD (N2A41_22340).
  Acyl-[acyl-carrier protein] + Malonyl-[acyl-carrier protein] => 3-Oxoacyl-[acyl-carrier protein]. Acyl-[acyl-carrier protein] + Malonyl-[acyl-carrier protein] <=> 3-Oxoacyl-[acyl-carrier protein] + CO2 + Acyl-carrier protein (R02768, EC 2.3.1.179, 2.3.1.41). Catalysed by 3-oxoacyl-[acyl-carrier-protein] synthase I: fabB; 3-oxoacyl-[acyl-carrier-protein] synthase II: N2A41_11875.
  (3R)-3-Hydroxyacyl-[acyl-carrier protein] <=> trans-2,3-Dehydroacyl-[acyl-carrier protein]. (3R)-3-Hydroxyacyl-[acyl-carrier protein] <=> trans-2,3-Dehydroacyl-[acyl-carrier protein] + H2O (R10208, EC 4.2.1.59). Catalysed by 3-hydroxyacyl-[acyl-carrier protein] dehydratase / trans-2-decenoyl-[acyl-carrier protein] isomerase: fabA.
  trans-2,3-Dehydroacyl-[acyl-carrier protein] <=> Acyl-[acyl-carrier protein]. Acyl-[acyl-carrier protein] + NAD+ <=> trans-2,3-Dehydroacyl-[acyl-carrier protein] + NADH + H+ (R01403, EC 1.3.1.9). Catalysed by enoyl-[acyl-carrier protein] reductase I: fabI.
  trans-2,3-Dehydroacyl-[acyl-carrier protein] <=> Acyl-[acyl-carrier protein]. Acyl-[acyl-carrier protein] + NADP+ <=> trans-2,3-Dehydroacyl-[acyl-carrier protein] + NADPH + H+ (R01404, EC 1.3.1.10). Catalysed by enoyl-[acyl-carrier protein] reductase I: fabI.
  Hexadecanoyl-[acp] + Malonyl-[acyl-carrier protein] => 3-Oxostearoyl-[acp]. Hexadecanoyl-[acp] + Malonyl-[acyl-carrier protein] <=> 3-Oxostearoyl-[acp] + Acyl-carrier protein + CO2 (R07762, EC 2.3.1.179, 2.3.1.41). Catalysed by 3-oxoacyl-[acyl-carrier-protein] synthase I: fabB; 3-oxoacyl-[acyl-carrier-protein] synthase II: N2A41_11875.
  (2E)-Octadecenoyl-[acp] <=> Octadecanoyl-[acyl-carrier protein]. (2E)-Octadecenoyl-[acp] + NADH + H+ <=> Octadecanoyl-[acyl-carrier protein] + NAD+ (R07765, EC 1.3.1.9). Catalysed by enoyl-[acyl-carrier protein] reductase I: fabI.
  trans-Dec-2-enoyl-[acp] <=> cis-Dec-3-enoyl-[acp] (R07639, EC 5.3.3.14). Catalysed by 3-hydroxyacyl-[acyl-carrier protein] dehydratase / trans-2-decenoyl-[acyl-carrier protein] isomerase: fabA.
